Pseudomonas_aeruginosa_W70332_SEED_model (liaochen1988/Source_code_for_Pseudomonas_Metabolomics_Paper): Alanine, aspartate and glutamate metabolism
Organism: Pseudomonas aeruginosa
18 reactions and 26 genes.
The model file names no subsystems; reactions are grouped by the subsystem or pathway that their identifiers have in BiGG, VMH, KEGG or MetaCyc, so a group may be only a fragment of its pathway.

1. N-Acetyl-L-aspartate amidohydrolase (rxn00345_c0), EC 3.5.1.15
   H2O + N-Acetyl-L-aspartate <-> Acetate + L-Aspartate  (cytosol_0)
   Genes: fig|287.6630.peg.5659

2. L-Aspartic acid:oxygen oxidoreductase (deaminating) (rxn00262_c0), EC 1.4.3.16, 1.4.3.2
   H2O + O2 + L-Aspartate -> NH3 + H2O2 + Oxaloacetate  (cytosol_0)
   Genes: fig|287.6630.peg.4780

3. L-Aspartate:2-oxoglutarate aminotransferase (rxn00260_c0), EC 2.6.1.1
   2-Oxoglutarate + L-Aspartate <-> L-Glutamate + Oxaloacetate  (cytosol_0)
   Genes: fig|287.6630.peg.4668 or fig|287.6630.peg.6197 or fig|287.6630.peg.830 or fig|287.6630.peg.5718 or fig|287.6630.peg.296

4. L glutamine D fructose 6 phosphate isomerase deaminating (rxn00555_c0), EC 2.6.1.16
   L-Glutamine + D-fructose-6-phosphate <-> L-Glutamate + D-Glucosamine phosphate  (cytosol_0)
   Genes: fig|287.6630.peg.2247

5. S 1 pyrroline 5 carboxylate NAD oxidoreductase (rxn00503_c0), EC 1.5.1.12
   2 H2O + NAD + 1-Pyrroline-5-carboxylate <-> NADH + L-Glutamate + H+  (cytosol_0)
   Genes: fig|287.6630.peg.4759

6. L-Glutamate:NAD+ oxidoreductase (deaminating) (rxn00182_c0), EC 1.4.1.2, 1.4.1.3, 1.4.1.4
   H2O + NAD + L-Glutamate <-> NADH + NH3 + 2-Oxoglutarate + H+  (cytosol_0)
   Genes: fig|287.6630.peg.1946

7. 4-Aminobutanoate:2-oxoglutarate aminotransferase (rxn01204_c0), EC 2.6.1.19
   2-Oxoglutarate + GABA <-> L-Glutamate + 4-Oxobutanoate  (cytosol_0)
   Genes: fig|287.6630.peg.293

8. L-Glutamate:ammonia ligase (ADP-forming) (rxn00187_c0), EC 6.3.1.2
   ATP + NH3 + L-Glutamate -> ADP + Phosphate + L-Glutamine + H+  (cytosol_0)
   Genes: fig|287.6630.peg.5870

9. L-aspartate:L-glutamine amido-ligase (AMP-forming) (rxn00416_c0), EC 6.3.5.4
   H2O + ATP + L-Aspartate + L-Glutamine -> PPi + AMP + L-Glutamate + 2 H+ + L-Asparagine  (cytosol_0)
   Genes: fig|287.6630.peg.58 or fig|287.6630.peg.5741 or fig|287.6630.peg.3372 or fig|287.6630.peg.1548 or fig|287.6630.peg.1866

10. L-Glutamate:NADP+ oxidoreductase (deaminating) (rxn00184_c0), EC 1.4.1.3, 1.4.1.4
   H2O + NADP + L-Glutamate <-> NADPH + NH3 + 2-Oxoglutarate + H+  (cytosol_0)
   Genes: fig|287.6630.peg.5293

11. L-Glutamate:NADP+ oxidoreductase (transaminating) (rxn00085_c0), EC 1.4.1.13
   NADP + 2 L-Glutamate <-> NADPH + 2-Oxoglutarate + L-Glutamine + H+  (cytosol_0)
   Genes: fig|287.6630.peg.5787 and fig|287.6630.peg.5786

12. L-Glutamine amidohydrolase (rxn00189_c0), EC 3.5.1.2, 3.5.1.38, 6.3.5.4
   H2O + L-Glutamine -> NH3 + L-Glutamate  (cytosol_0)
   Genes: fig|287.6630.peg.3861

13. Succinate-semialdehyde:NADP+ oxidoreductase (rxn00509_c0), EC 1.2.1.16, 1.2.1.79
   H2O + NADP + 4-Oxobutanoate -> NADPH + Succinate + 2 H+  (cytosol_0)
   Genes: fig|287.6630.peg.5899

14. Succinate-semialdehyde:NAD+ oxidoreductase (rxn00508_c0), EC 1.2.1.16, 1.2.1.24
   H2O + NAD + 4-Oxobutanoate -> NADH + Succinate + 2 H+  (cytosol_0)
   Genes: fig|287.6630.peg.5899

15. L-Citrulline:L-aspartate ligase (AMP-forming) (rxn01434_c0), EC 6.3.4.5
   ATP + L-Aspartate + Citrulline <-> PPi + AMP + 2 H+ + L-Argininosuccinate  (cytosol_0)
   Genes: fig|287.6630.peg.1500

16. 2 Nomega L argininosuccinate arginine lyase fumarate forming (rxn00802_c0), EC 4.3.2.1
   L-Argininosuccinate <-> L-Arginine + Fumarate  (cytosol_0)
   Genes: fig|287.6630.peg.6024

17. L-Aspartate ammonia-lyase (rxn00347_c0), EC 3.5.1.38, 4.3.1.1
   L-Aspartate <-> NH3 + Fumarate  (cytosol_0)
   Genes: fig|287.6630.peg.6195

18. Carbon dioxide ammonia ligase ADP forming carbamate phosphorylating (rxn00113_c0), EC 6.3.4.16, 6.3.4.16-
   H2O + 2 ATP + CO2 + NH3 <-> 2 ADP + Phosphate + 3 H+ + Carbamoylphosphate  (cytosol_0)
   Genes: fig|287.6630.peg.1384

Genes: fig|287.6630.peg.5899, fig|287.6630.peg.4780, fig|287.6630.peg.58, fig|287.6630.peg.5741, fig|287.6630.peg.3372, fig|287.6630.peg.1548, fig|287.6630.peg.1866, fig|287.6630.peg.6024, fig|287.6630.peg.5659, fig|287.6630.peg.2247, fig|287.6630.peg.4759, fig|287.6630.peg.1946, fig|287.6630.peg.293, fig|287.6630.peg.5870, fig|287.6630.peg.1384, fig|287.6630.peg.3861, fig|287.6630.peg.5293, fig|287.6630.peg.4668, fig|287.6630.peg.6197, fig|287.6630.peg.830, fig|287.6630.peg.5718, fig|287.6630.peg.296, fig|287.6630.peg.1500, fig|287.6630.peg.5787, fig|287.6630.peg.5786, fig|287.6630.peg.6195